gallate degradation III (anaerobic) in Intestinibacter bartlettii DSM 16795
Subsystem of Generated by homology with MetaCyc database (JunGeng/Microbiota-D3), a genome-scale metabolic model of Intestinibacter bartlettii DSM 16795. It holds 3 reactions and 4 genes.

1. gallate decarboxylase, EC 4.1.1.59
   gallate + H+ <=> CO2 + pyrogallol  (system)
   Genes: NQ514_RS04150 [WP_007285641.1] or NQ514_RS04155 [WP_007285642.1]
   Rhea 12752; KEGG R03247

2. acetate kinase, EC 2.7.2.1
   acetate + ATP <=> acetyl phosphate + ADP  (system)
   Genes: NQ514_RS06225 [WP_007287363.1]
   Rhea 11355; KEGG R00315

3. phosphate acetyltransferase;phosphotransacetylase, EC 2.3.1.8
   acetyl-CoA + phosphate <=> acetyl phosphate + CoA  (system)
   Genes: pduL [WP_007287926.1]
   Rhea 19524; KEGG R00230

Genes: NQ514_RS04150, NQ514_RS04155, NQ514_RS06225, pduL